GLYCOLYSIS/GLUCONEOGENESIS in an organism or community that the file does not name
Subsystem of reduced_model_S38 (LewisLabUCSD/iCHO3K), a genome-scale metabolic model of an organism or community that the file does not name. It holds 41 reactions and 86 genes.

1. alcohol dehydrogenase, reversible rxn (ethanol -> acetaldehyde) (ALCD2if)
   NAD+ + ethanol => H+ + NADH + acetaldehyde  (cytosol)
   Genes: LOC100756617 or Adh7 or LOC100760081 or LOC100767061 or LOC100767633 or Adh5 or LOC100773005 or LOC100766767

2. aldehyde dehydrogenase (acetaldehyde, NAD) (ALDD2x), EC 1.2.1.3, 1.2.1.5
   h2o + NAD+ + acetaldehyde => 2 H+ + NADH + acetate  (cytosol)
   Genes: LOC100755596 or LOC100757371 or Aldh3b2 or Aldh7a1 or LOC100757658 or Aldh9a1 or LOC100756470 or LOC100761706 or Aldh1a2 or Aldh1a3 or LOC100768367 or LOC100768654 or Aldh16a1

3. acetyl-CoA synthetase (ACS), EC 6.2.1.1
   atp c10h12n5o13p3 + acetate + CoA => amp c10h12n5o7p + diphosphate + acetyl-coa  (cytosol)
   Genes: Acss2

4. aldehyde dehydrogenase (acetaldehyde, NADP) (ALDD2y), EC 1.2.1.-, 1.2.1.4, 1.2.1.5
   h2o + NADP+ + acetaldehyde => 2 H+ + acetate + NADPH  (cytosol)
   Genes: Aldh1a2 or LOC100757371 or Aldh3b2 or LOC100756470 or Aldh16a1

5. aldehyde dehydrogenase (acetylaldehyde, NAD), mitochondrial (ALDD2xm), EC 1.2.1.3, 1.2.1.5
   h2o + NAD+ + acetaldehyde => 2 H+ + NADH + acetate  (mitochondrion)
   Genes: Aldh1b1 or Aldh2

6. catalase A, peroxisomal (ethanol) (CAT2p), EC 1.11.1.6
   hydrogen peroxide + ethanol => 2 h2o + acetaldehyde  (peroxisome)
   Genes: Cat

7. glycerol-3-phosphate dehydrogenase (FAD), mitochondrial (G3PD2m), EC 1.1.99.5
   FAD [mitochondrion] + glycerol 3-phosphate [cytosol] => FADH2 [mitochondrion] + dihydroxyacetone phosphate [cytosol]
   Genes: Gpd2

8. fructose-bisphosphate aldolase (FBA), EC 4.1.2.13
   d-fructose 1,6-bisphosphate <=> dihydroxyacetone phosphate + glyceraldehyde 3-phosphate  (cytosol)
   Genes: Aldoa or Aldoc or Aldob or LOC100753853

9. triose-phosphate isomerase (TPI), EC 5.3.1.1
   dihydroxyacetone phosphate <=> glyceraldehyde 3-phosphate  (cytosol)
   Genes: Tpi1

10. glyceraldehyde-3-phosphate dehydrogenase (GAPD), EC 1.2.1.12, 1.2.1.59
   NAD+ + phosphate + glyceraldehyde 3-phosphate <=> H+ + NADH + 3-phospho-d-glyceroyl phosphate  (cytosol)
   Genes: Gapdh or Gapdhs or LOC100759100

11. acylphosphatase (ACYP), EC 3.6.1.7
   h2o + 3-phospho-d-glyceroyl phosphate => H+ + phosphate + 3-phospho-d-glycerate  (cytosol)
   Genes: Acyp2 or Acyp1

12. phosphoglycerate kinase (PGK), EC 2.7.2.3
   atp c10h12n5o13p3 + 3-phospho-d-glycerate <=> adp c10h12n5o10p2 + 3-phospho-d-glyceroyl phosphate  (cytosol)
   Genes: Pgk1 or Pgk2 or LOC113836728

13. Diphosphoglyceromutase (DPGM), EC 5.4.2.4
   3-phospho-d-glyceroyl phosphate <=> H+ + 2 3 disphospho d glycerate c3h3o10p2  (cytosol)
   Genes: Pgam1 or LOC100770062 or Pgam2 or Bpgm

14. 2,3-bisphosphoglycerate 3-phosphatase (BPGP)
   h2o + 2 3 disphospho d glycerate c3h3o10p2 => phosphate + d-glycerate 2-phosphate  (cytosol)
   Genes: Minpp1

15. enolase (ENO), EC 4.2.1.11
   d-glycerate 2-phosphate <=> h2o + phosphoenolpyruvate  (cytosol)
   Genes: LOC100750346 or Eno3 or LOC100752856 or Eno2 or LOC100766078 or Eno4 or LOC113830659

16. pyruvate kinase (PYK), EC 2.7.1.40
   H+ + adp c10h12n5o10p2 + phosphoenolpyruvate => atp c10h12n5o13p3 + pyruvate  (cytosol)
   Genes: Pklr or Pkm or LOC100774420

17. L-lactate dehydrogenase (LDH_L), EC 1.1.1.27
   NAD+ + (s)-lactate <=> H+ + NADH + pyruvate  (cytosol)
   Genes: Ldha or LOC100751672 or Ldhb or LOC100770821 or LOC100764142

18. GTP:pyruvate O2-phosphotransferase Purine metabolism EC:2.7.1.40 (r0122)
   H+ + gdp c10h12n5o11p2 + phosphoenolpyruvate => pyruvate + gtp c10h12n5o14p3  (cytosol)
   Genes: Pklr or Pkm or LOC100774420

19. CTP:pyruvate O2-phosphotransferase EC:2.7.1.40 (r0153)
   H+ + phosphoenolpyruvate + cdp c9h12n3o11p2 => pyruvate + ctp c9h12n3o14p3  (cytosol)
   Genes: Pklr or Pkm or LOC100774420

20. Pyruvate kinase(2) (r0165)
   H+ + udp c9h11n2o12p2 + phosphoenolpyruvate => pyruvate + Uridine 5'-triphosphate  (cytosol)
   Genes: Pklr or Pkm or LOC100774420

21. Pyruvate kinase (dATP) (r0280), EC 2.7.1.40
   H+ + phosphoenolpyruvate + dadp c10h12n5o9p2 => pyruvate + datp c10h12n5o12p3  (cytosol)
   Genes: Pklr or Pkm or LOC100774420

22. Glycolysis / Glyconeogenesis EC:2.7.1.1 (r0355), EC 2.7.1.2
   d-glucose + datp c10h12n5o12p3 => H+ + d-glucose 6-phosphate + dadp c10h12n5o9p2  (cytosol)
   Genes: Gck or Hk1 or Hk2 or Hk3 or Hkdc1

23. Alpha-D-Glucose 6-Phosphate Ketol-Isomerase (HMR_7748)
   beta-d-glucose-6-phosphate <=> d-glucose 6-phosphate  (cytosol)
   Genes: Gpi

24. glucose-6-phosphate isomerase (PGI), EC 5.3.1.9
   d-glucose 6-phosphate <=> d-fructose 6-phosphate  (cytosol)
   Genes: Gpi

25. Beta-D-Glucose 6-Phosphate Ketol-Isomerase (HMR_7749)
   beta-d-glucose-6-phosphate <=> d-fructose 6-phosphate  (cytosol)
   Genes: Gpi

26. phosphofructokinase (PFK), EC 2.7.1.11
   atp c10h12n5o13p3 + d-fructose 6-phosphate => H+ + adp c10h12n5o10p2 + d-fructose 1,6-bisphosphate  (cytosol)
   Genes: Pfkp or Pfkl or Pfkm or (Pfkp and Pfkl) or (Pfkp and Pfkm) or (Pfkm and Pfkl)

27. phosphoglucomutase (PGMT), EC 5.4.2.2, 5.4.2.5, 5.4.2.8
   d-glucose 1-phosphate <=> d-glucose 6-phosphate  (cytosol)
   Genes: Pgm1 or Pgm2 or Pgm5

28. Pyruvate kinase (dGTP) (r0413)
   H+ + phosphoenolpyruvate + dgdp c10h12n5o10p2 => pyruvate + dgtp c10h12n5o13p3  (cytosol)
   Genes: Pklr or Pkm or LOC100774420

29. phosphoglycerate mutase (PGM), EC 5.4.2.1, 5.4.2.11, 5.4.2.12
   d-glycerate 2-phosphate <=> 3-phospho-d-glycerate  (cytosol)
   Genes: Pgam1 or LOC100770062 or Pgam2 or Bpgm

30. Diphosphoglycerate phosphatase (DPGase)
   h2o + 2 3 disphospho d glycerate c3h3o10p2 => phosphate + 3-phospho-d-glycerate  (cytosol)
   Genes: Pgam1 or LOC100770062 or Pgam2 or Bpgm

31. hexokinase (D-glucose:ATP) (HEX1), EC 2.7.1.1, 2.7.1.2
   atp c10h12n5o13p3 + d-glucose => H+ + adp c10h12n5o10p2 + d-glucose 6-phosphate  (cytosol)
   Genes: Gck or Hk1 or Hk2 or Hk3 or Hkdc1

32. Pyruvate dehydrogenase (PDHm), EC 1.2.1, 1.2.1.51, 1.2.4.1
   pyruvate + CoA + NAD+ => acetyl-coa + NADH + co2  (mitochondrion)
   Genes: Dlat and (Dld or LOC113833384) and Pdhx and (Pdha1 or LOC100772790) and Pdhb

33. (S)-Lactate:NAD+ oxidoreductase Glycolysis / Gluconeogenesis / Pyruvate metabolism EC:1.1.1.27 (r0173)
   NAD+ + (s)-lactate <=> pyruvate + H+ + NADH  (peroxisome)
   Genes: Ldha or Ldhb or LOC100770821 or LOC100764142

34. glycerol-3-phosphate dehydrogenase (NAD), peroxisome (r0202), EC 1.1.1.8, 1.1.1.94
   NAD+ + glycerol 3-phosphate <=> H+ + NADH + dihydroxyacetone phosphate  (peroxisome)
   Genes: Gpd1 or LOC100768514 or Gpd1l

35. Glycolysis / Glyconeogenesis EC:2.7.1.1 (r0354)
   d-glucose + itp c10h11n4o14p3 => H+ + d-glucose 6-phosphate + idp c10h11n4o11p2  (cytosol)
   Genes: Gck or Hk1 or Hk2 or Hk3 or Hkdc1

36. D-Glucose 1-Epimerase (GALM2)
   d-glucose <=> beta-d-glucose  (cytosol)
   Genes: Galm

37. Hexokinase (Beta D-glucose:ATP) (HEX2)
   atp c10h12n5o13p3 + beta-d-glucose => H+ + adp c10h12n5o10p2 + beta-d-glucose-6-phosphate  (cytosol)
   Genes: Gck or Hk1 or Hk2 or Hk3 or Hkdc1

38. ADP:D-Glucose 6-Phosphotransferase (HMR_7747)
   adp c10h12n5o10p2 + beta-d-glucose => amp c10h12n5o7p + H+ + beta-d-glucose-6-phosphate  (cytosol)
   Genes: Adpgk

39. ADP-dependent glucokinase (Adpgk)
   adp c10h12n5o10p2 + d-glucose => H+ + amp c10h12n5o7p + d-glucose 6-phosphate  (endoplasmic reticulum)
   Genes: Adpgk

40. glucose-6-phosphate phosphatase, edoplasmic reticular (G6PPer), EC 3.1.3.58, 3.1.3.9
   h2o + d-glucose 6-phosphate => d-glucose + phosphate  (endoplasmic reticulum)
   Genes: G6pc2 or G6pc1 or G6pc3

41. Carbamoyl phosphate phosphotransferase, endoplasmic reticulum (CBPPer)
   H+ + d-glucose + carbamoyl phosphate => co2 + d-glucose 6-phosphate + ammonium  (endoplasmic reticulum)
   Genes: G6pc1 or G6pc2 or G6pc3

Genes: Minpp1, Acss2, Acyp2, Acyp1, Adpgk, LOC100756617, Adh7, LOC100760081, LOC100767061, LOC100767633, Adh5, LOC100773005, LOC100766767, LOC100755596, LOC100757371, Aldh3b2, Aldh7a1, LOC100757658, Aldh9a1, LOC100756470, LOC100761706, Aldh1a2, Aldh1a3, LOC100768367, LOC100768654, Aldh16a1, Aldh1b1, Aldh2, Cat, G6pc1, G6pc2, G6pc3, Pgam1, LOC100770062, Pgam2, Bpgm, LOC100750346, Eno3, LOC100752856, Eno2, LOC100766078, Eno4, LOC113830659, Aldoa, Aldoc, Aldob, LOC100753853, Gpd2, Gapdh, Gapdhs, LOC100759100, Gck, Hk1, Hk2, Hk3, Hkdc1, Gpi, Ldha, LOC100751672, Ldhb, LOC100770821, LOC100764142, Dlat, Dld, LOC113833384, Pdhx, Pdha1, LOC100772790, Pdhb, Pfkp, Pfkl, Pfkm, Pgk1, Pgk2, LOC113836728, Pgm1, Pgm2, Pgm5, Pklr, Pkm, LOC100774420, Gpd1, LOC100768514, Gpd1l, Tpi1, Galm